Pathway: Propanoate metabolism - Virgibacillus sp. MSP4-1
KEGG pathway vim00640
Organism: Virgibacillus sp. MSP4-1 (Prokaryotes > Bacteria > Bacilli > Virgibacillus)
Genes are placed on KEGG's reference pathway by orthology. The organism may not use every step.
Class: Metabolism > Carbohydrate metabolism

Reactions:
  Propanoyl-CoA <=> Propenoyl-CoA. Electron-transferring flavoprotein + Propanoyl-CoA <=> Reduced electron-transferring flavoprotein + Propenoyl-CoA (R04432, EC 1.3.8.1). Catalysed by butyryl-CoA dehydrogenase: GWK91_11775.
  Propanoyl-CoA => (S)-Methylmalonyl-CoA. ATP + Propanoyl-CoA + HCO3- <=> ADP + Orthophosphate + (S)-Methylmalonyl-CoA (R01859, EC 6.4.1.3). Catalysed by propionyl-CoA carboxylase beta subunit: GWK91_06800.
  (R)-Methylmalonyl-CoA <=> Succinyl-CoA (R00833, EC 5.4.99.2). Catalysed by methylmalonyl-CoA mutase, N-terminal domain: GWK91_06810; methylmalonyl-CoA mutase, C-terminal domain: mce (GWK91_06805).
  Oxaloacetate + Propanoyl-CoA <=> 2-Methylcitrate. 2-Methylcitrate + CoA <=> Propanoyl-CoA + Oxaloacetate + H2O (R00931, EC 2.3.3.5). Catalysed by 2-methylcitrate synthase: citZ (GWK91_08540).
  (Z)-But-2-ene-1,2,3-tricarboxylate <=> (2S,3R)-3-Hydroxybutane-1,2,3-tricarboxylate. (2S,3R)-3-Hydroxybutane-1,2,3-tricarboxylate <=> (Z)-But-2-ene-1,2,3-tricarboxylate + H2O (R04425, EC 4.2.1.99). Catalysed by aconitate hydratase A / 2-methylisocitrate dehydratase: acnA (GWK91_05035), GWK91_15545.
  (2S,3R)-3-Hydroxybutane-1,2,3-tricarboxylate <=> Succinate. (2S,3R)-3-Hydroxybutane-1,2,3-tricarboxylate <=> Pyruvate + Succinate (R00409, EC 4.1.3.30). Catalysed by isocitrate/methylisocitrate lyase: aceA (GWK91_15370).
  Propanoyl-CoA <=> Propionyladenylate. Propionyladenylate + CoA <=> AMP + Propanoyl-CoA (R00926, EC 6.2.1.1). Catalysed by acetyl-CoA synthetase: GWK91_05145, acsA (GWK91_13260), GWK91_15850.
  Propionyladenylate <=> Propanoate. ATP + Propanoate <=> Diphosphate + Propionyladenylate (R01354, EC 6.2.1.1). Catalysed by acetyl-CoA synthetase: GWK91_05145, acsA, GWK91_15850.
  Propanoyl phosphate <=> Propanoyl-CoA. Propanoyl-CoA + Orthophosphate <=> Propanoyl phosphate + CoA (R00921, EC 2.3.1.8). Catalysed by phosphate acetyltransferase: pta (GWK91_11850).
  Thiamin diphosphate + 2-Oxobutanoate => 2-(alpha-Hydroxypropyl)thiamine diphosphate. 2-Oxobutanoate + Thiamin diphosphate <=> 2-(alpha-Hydroxypropyl)thiamine diphosphate + CO2 (R10996, EC 1.2.4.4). Catalysed by 2-oxoisovalerate dehydrogenase E1 component subunit alpha: GWK91_06870; 2-oxoisovalerate dehydrogenase E1 component subunit beta: GWK91_06865.
  2-(alpha-Hydroxypropyl)thiamine diphosphate + Enzyme N6-(lipoyl)lysine <=> Enzyme N6-(S-propyldihydrolipoyl)lysine + Thiamin diphosphate (R10997, EC 1.2.4.4). Catalysed by 2-oxoisovalerate dehydrogenase E1 component subunit alpha: GWK91_06870; 2-oxoisovalerate dehydrogenase E1 component subunit beta: GWK91_06865.
  Enzyme N6-(S-propyldihydrolipoyl)lysine => Enzyme N6-(dihydrolipoyl)lysine + Propanoyl-CoA. Propanoyl-CoA + Enzyme N6-(dihydrolipoyl)lysine <=> CoA + Enzyme N6-(S-propyldihydrolipoyl)lysine (R10998, EC 2.3.1.168). Catalysed by 2-oxoisovalerate dehydrogenase E2 component (dihydrolipoyl transacylase): GWK91_06860.
  Enzyme N6-(dihydrolipoyl)lysine => Enzyme N6-(lipoyl)lysine. Enzyme N6-(dihydrolipoyl)lysine + NAD+ <=> Enzyme N6-(lipoyl)lysine + NADH + H+ (R07618, EC 1.8.1.4). Catalysed by dihydrolipoyl dehydrogenase: lpdA (GWK91_03755), lpdA (GWK91_06875).
  Propanoate <=> Propanoyl phosphate. ATP + Propanoate <=> ADP + Propanoyl phosphate (R01353, EC 2.7.2.1). Catalysed by acetate kinase: GWK91_08680.
  Propenoyl-CoA => Propanoyl-CoA. Propanoyl-CoA + NADP+ <=> Propenoyl-CoA + NADPH + H+ (R00919, EC 1.3.1.-). Catalysed by acrylyl-CoA reductase (NADPH): GWK91_02845.
  Acetyl-CoA => Malonyl-CoA. ATP + Acetyl-CoA + HCO3- <=> ADP + Orthophosphate + Malonyl-CoA (R00742, EC 6.4.1.2). Catalysed by acetyl-CoA carboxylase, biotin carboxylase subunit: GWK91_03045, accC (GWK91_07055); acetyl-CoA carboxylase carboxyl transferase subunit alpha: accA (GWK91_08570); acetyl-CoA carboxylase carboxyl transferase subunit beta: GWK91_08575; acetyl-CoA carboxylase biotin carboxyl carrier protein: GWK91_03000, GWK91_05120, accB (GWK91_07060).
  Succinate <=> Succinyl-CoA. ATP + Succinate + CoA <=> ADP + Orthophosphate + Succinyl-CoA (R00405, EC 6.2.1.5). Catalysed by succinyl-CoA synthetase alpha subunit: sucD (GWK91_04420); succinyl-CoA synthetase beta subunit: sucC (GWK91_04415).
  Glycerone phosphate => Methylglyoxal. Glycerone phosphate <=> Methylglyoxal + Orthophosphate (R01016, EC 4.2.3.3). Catalysed by methylglyoxal synthase: mgsA (GWK91_06220).
  (S)-Lactaldehyde <=> Methylglyoxal. (S)-Lactaldehyde + NADP+ <=> Methylglyoxal + NADPH + H+ (R02260, EC 1.1.1.283). Catalysed by methylglyoxal/glyoxal reductase: GWK91_00610.
